BiGGr 562_46724: Glycerophospholipid metabolism
Organism: Escherichia coli (genome 562.46724)
39 reactions and 11 genes.
The model file names no subsystems; reactions are grouped by the subsystem or pathway that their identifiers have in BiGG, VMH, KEGG or MetaCyc, so a group may be only a fragment of its pathway.

1. Glycerophosphodiester phosphodiesterase (Glycerophosphocholine) (GPDDA1), EC 3.1.4.2, 3.1.4.46
   choline alfoscerate + H2O → choline + sn-glycerol 3-phosphate(2-) + hydron  (cytosol)
   Genes: DOCAPOMN_00388

2. CDP-diacylglycerol synthetase (n-C16:0) (DASYN160), EC 2.7.7.41
   CTP(4-) + hydron + 1,2-dihexadecanoyl-sn-glycerol-3-phosphate(2-) → CDP-dipalmitoyl-sn-glycerol(2-) + diphosphate(3-)  (cytosol)
   Genes: DOCAPOMN_04444

3. CDP-Diacylglycerol pyrophostatase (n-C16:0) (CDAPPA160), EC 3.6.1.26
   CDP-dipalmitoyl-sn-glycerol(2-) + H2O → cytidine 5'-monophosphate(2-) + 2 hydron + 1,2-dihexadecanoyl-sn-glycerol-3-phosphate(2-)  (cytosol)
   Genes: DOCAPOMN_05175

4. aldose reductase (acetol) (ALR4x)
   hydroxyacetone + hydron + NADH(2-) → (R)-propane-1,2-diol + NAD(1-)  (cytosol)
   Genes: DOCAPOMN_05142

5. Phosphatidate phosphatase (n-C16:0) (PAPA160), EC 3.1.3.4
   H2O + 1,2-dihexadecanoyl-sn-glycerol-3-phosphate(2-) → 1,2-dipalmitoyl-sn-glycerol + phosphate  (cytosol)
   Genes: DOCAPOMN_02885

6. diacylglycerol kinase (n-C16:0) (DAGK160), EC 2.7.1.107
   1,2-dipalmitoyl-sn-glycerol + ATP(4-) → ADP(3-) + hydron + 1,2-dihexadecanoyl-sn-glycerol-3-phosphate(2-)  (cytosol)
   Genes: DOCAPOMN_05037

7. Glycerophosphodiester phosphodiesterase (Glycerophosphoinositol) (GPDDA5), EC 3.1.4.44
   1-(sn-glycero-3-O-phosphonato)-1D-myo-inositol + H2O → sn-glycerol 3-phosphate(2-) + hydron + myo-inositol  (cytosol)
   Genes: DOCAPOMN_00388

8. Glycerophosphodiester phosphodiesterase (Glycerophosphocholine) (GPDDA1pp), EC 3.1.4.2, 3.1.4.46
   choline alfoscerate + H2O → choline + sn-glycerol 3-phosphate(2-) + hydron  (periplasm)
   Genes: DOCAPOMN_01591

9. Glycerophosphodiester phosphodiesterase (Glycerophosphoinositol) (GPDDA5pp), EC 3.1.4.44
   1-(sn-glycero-3-O-phosphonato)-1D-myo-inositol + H2O → sn-glycerol 3-phosphate(2-) + hydron + myo-inositol  (periplasm)
   Genes: DOCAPOMN_01591

10. Glycerophosphodiester phosphodiesterase (Glycerophosphoserine) (GPDDA3pp), EC 3.1.4.46
   sn-glycero-3-phosphoserine(1-) + H2O → sn-glycerol 3-phosphate(2-) + hydron + L-serine  (periplasm)
   Genes: DOCAPOMN_01591

11. Glycerophosphodiester phosphodiesterase (Glycerophosphoglycerol) (GPDDA4), EC 3.1.4.46
   sn-glycero-3-phosphoglycerol(1-) + H2O → sn-glycerol 3-phosphate(2-) + glycerol + hydron  (cytosol)
   Genes: DOCAPOMN_00388

12. Lysophospholipase L2 (2-acylglycerophosphoethanolamine, n-C14:0) (LPLIPAL2E140)
   PE(0:0/14:0) + H2O → glycerophosphatidylethanolamine + hydron + tetradecanoate  (cytosol)
   Genes: DOCAPOMN_05273

13. Glycerophosphodiester phosphodiesterase (Glycerophosphoethanolamine) (GPDDA2), EC 3.1.4.2, 3.1.4.46
   glycerophosphatidylethanolamine + H2O → ethanolaminium(1+) + sn-glycerol 3-phosphate(2-) + hydron  (cytosol)
   Genes: DOCAPOMN_00388

14. Phospholipase A1 (phosphatidylethanolamine, n-C16:0) (periplasm) (PLIPA1E160pp), EC 3.1.1.32
   H2O + 1,2-dihexadecanoyl-sn-glycero-3-phosphoethanolamine zwitterion → 2-hexadecanoyl-sn-glycero-3-phosphoethanolamine zwitterion + hydron + hexadecanoate  (periplasm)
   Genes: DOCAPOMN_05277

15. Lysophospholipase L2 (2-acylglycerophosphoethanolamine, n-C18:0) (LPLIPAL2E180), EC 3.1.1.5
   2-octadecanoyl-sn-glycero-3-phosphoethanolamine + H2O → glycerophosphatidylethanolamine + hydron + octadecanoate  (cytosol)
   Genes: DOCAPOMN_05273

16. 2-acyl-glycerophospho-ethanolamine acyltransferase (n-C18:0) (2AGPEAT180), EC 2.3.1.40
   2-octadecanoyl-sn-glycero-3-phosphoethanolamine + ATP(4-) + octadecanoate → adenosine 5'-monophosphate(2-) + 1,2-distearoylphosphatidylethanolamine zwitterion + diphosphate(3-)  (cytosol)
   Genes: DOCAPOMN_00997

17. Phospholipase A1 (phosphatidylethanolamine, n-C18:0) (periplasm) (PLIPA1E180pp), EC 3.1.1.32
   H2O + 1,2-distearoylphosphatidylethanolamine zwitterion → 2-octadecanoyl-sn-glycero-3-phosphoethanolamine + hydron + octadecanoate  (periplasm)
   Genes: DOCAPOMN_05277

18. Phosphatidate phosphatase (periplasmic, n-C14:0) (PAPA140pp)
   H2O + 1,2-dimyrsitoylphosphatidate(2-) → 1,2 ditetradecanoylglycerol + phosphate  (periplasm)
   Genes: DOCAPOMN_02885

19. Phosphatidate phosphatase (periplasmic, n-C16:0) (PAPA160pp), EC 3.1.3.4
   H2O + 1,2-dihexadecanoyl-sn-glycerol-3-phosphate(2-) → 1,2-dipalmitoyl-sn-glycerol + phosphate  (periplasm)
   Genes: DOCAPOMN_02885

20. Glycerophosphodiester phosphodiesterase (Glycerophosphoserine) (GPDDA3), EC 3.1.4.46
   sn-glycero-3-phosphoserine(1-) + H2O → sn-glycerol 3-phosphate(2-) + hydron + L-serine  (cytosol)
   Genes: DOCAPOMN_00388

21. Lysophospholipase L1 (2-acylglycerophosphoglycerol, n-C18:0) (periplasm) (LPLIPAL1G180pp)
   1-octadecanoyl-sn-glycero-3-phospho-(1'-sn-glycerol)(1-) + H2O → sn-glycero-3-phosphoglycerol(1-) + hydron + octadecanoate  (periplasm)
   Genes: DOCAPOMN_04032

22. Glycerophosphodiester phosphodiesterase (Glycerophosphoglycerol) (GPDDA4pp), EC 3.1.4.46
   sn-glycero-3-phosphoglycerol(1-) + H2O → sn-glycerol 3-phosphate(2-) + glycerol + hydron  (periplasm)
   Genes: DOCAPOMN_01591

23. Lysophospholipase L1 (2-acylglycerophosphoglycerol, n-C16:0) (periplasm) (LPLIPAL1G160pp)
   1-hexadecanoyl-sn-glycero-3-phospho-(1'-sn-glycerol)(1-) + H2O → sn-glycero-3-phosphoglycerol(1-) + hydron + hexadecanoate  (periplasm)
   Genes: DOCAPOMN_04032

24. Phospholipase A2 (phosphatidylethanolamine, n-C16:0) (periplasm) (PLIPA2E160pp)
   H2O + 1,2-dihexadecanoyl-sn-glycero-3-phosphoethanolamine zwitterion → 1-hexadecanoyl-sn-glycero-3-phosphoethanolamine zwitterion + hydron + hexadecanoate  (periplasm)
   Genes: DOCAPOMN_05277

25. Lysophospholipase L1 (2-acylglycerophosphoethanolamine, n-C16:0) (periplasm) (LPLIPAL1E160pp)
   1-hexadecanoyl-sn-glycero-3-phosphoethanolamine zwitterion + H2O → glycerophosphatidylethanolamine + hydron + hexadecanoate  (periplasm)
   Genes: DOCAPOMN_04032

26. Glycerophosphodiester phosphodiesterase (Glycerophosphoethanolamine) (GPDDA2pp), EC 3.1.4.2, 3.1.4.46
   glycerophosphatidylethanolamine + H2O → ethanolaminium(1+) + sn-glycerol 3-phosphate(2-) + hydron  (periplasm)
   Genes: DOCAPOMN_01591

27. Lysophospholipase L1 (2-acylglycerophosphotidate, n-C18:0) (periplasm) (LPLIPAL1A180pp), EC 3.1.1.5
   1-stearoyl-sn-glycero-3-phosphate(2-) + H2O → sn-glycerol 3-phosphate(2-) + hydron + octadecanoate  (periplasm)
   Genes: DOCAPOMN_04032

28. Lysophospholipase L1 (2-acylglycerophosphoethanolamine, n-C14:0) (periplasm) (LPLIPAL1E140pp)
   1-myristoyl-sn-glycero-3-phosphoethanolamine zwitterion + H2O → glycerophosphatidylethanolamine + hydron + tetradecanoate  (periplasm)
   Genes: DOCAPOMN_04032

29. Lysophospholipase L1 (2-acylglycerophosphoglycerol, n-C14:0) (periplasm) (LPLIPAL1G140pp)
   1-tetradecanoyl-sn-glycero-3-phospho-(1'-sn-glycerol)(1-) + H2O → sn-glycero-3-phosphoglycerol(1-) + hydron + tetradecanoate  (periplasm)
   Genes: DOCAPOMN_04032

30. Lysophospholipase L2 (2-acylglycerophosphoethanolamine, n-C16:0) (LPLIPAL2E160), EC 3.1.1.5
   2-hexadecanoyl-sn-glycero-3-phosphoethanolamine zwitterion + H2O → glycerophosphatidylethanolamine + hydron + hexadecanoate  (cytosol)
   Genes: DOCAPOMN_05273

31. 2-acyl-glycerophospho-ethanolamine acyltransferase (n-C16:0) (2AGPEAT160), EC 2.3.1.40
   2-hexadecanoyl-sn-glycero-3-phosphoethanolamine zwitterion + ATP(4-) + hexadecanoate → adenosine 5'-monophosphate(2-) + 1,2-dihexadecanoyl-sn-glycero-3-phosphoethanolamine zwitterion + diphosphate(3-)  (cytosol)
   Genes: DOCAPOMN_00997

32. Phospholipase A2 (phosphatidate, n-C16:0) (periplasm) (PLIPA2A160pp), EC 3.1.1.4
   H2O + 1,2-dihexadecanoyl-sn-glycerol-3-phosphate(2-) → 1-palmitoyl-sn-glycerol 3-phosphate(2-) + hydron + hexadecanoate  (periplasm)
   Genes: DOCAPOMN_05277

33. Lysophospholipase L1 (2-acylglycerophosphotidate, n-C16:0) (periplasm) (LPLIPAL1A160pp), EC 3.1.1.5
   1-palmitoyl-sn-glycerol 3-phosphate(2-) + H2O → sn-glycerol 3-phosphate(2-) + hydron + hexadecanoate  (periplasm)
   Genes: DOCAPOMN_04032

34. Lysophospholipase L1 (2-acylglycerophosphotidate, n-C12:0) (periplasm) (LPLIPAL1A120pp), EC 3.1.1.5
   1-lauroyl-sn-glycerol 3-phosphate(2-) + H2O → dodecanoate + sn-glycerol 3-phosphate(2-) + hydron  (periplasm)
   Genes: DOCAPOMN_04032

35. Lysophospholipase L1 (2-acylglycerophosphoethanolamine, n-C12:0) (periplasm) (LPLIPAL1E120pp)
   PE(12:0/0:0) + H2O → dodecanoate + glycerophosphatidylethanolamine + hydron  (periplasm)
   Genes: DOCAPOMN_04032

36. Phospholipase A2 (phosphatidylethanolamine, n-C18:0) (periplasm) (PLIPA2E180pp)
   H2O + 1,2-distearoylphosphatidylethanolamine zwitterion → 1-stearoyl-sn-glycero-3-phosphoethanolamine + hydron + octadecanoate  (periplasm)
   Genes: DOCAPOMN_05277

37. Lysophospholipase L1 (2-acylglycerophosphoethanolamine, n-C18:0) (periplasm) (LPLIPAL1E180pp)
   1-stearoyl-sn-glycero-3-phosphoethanolamine + H2O → glycerophosphatidylethanolamine + hydron + octadecanoate  (periplasm)
   Genes: DOCAPOMN_04032

38. diacylglycerol kinase (n-C14:0) (DAGK140)
   1,2 ditetradecanoylglycerol + ATP(4-) → ADP(3-) + hydron + 1,2-dimyrsitoylphosphatidate(2-)  (cytosol)
   Genes: DOCAPOMN_05037

39. Phosphatidate phosphatase (n-C14:0) (PAPA140)
   H2O + 1,2-dimyrsitoylphosphatidate(2-) → 1,2 ditetradecanoylglycerol + phosphate  (cytosol)
   Genes: DOCAPOMN_02885